NAD salvage pathway V (PNC V cycle) in an organism or community that the file does not name
Subsystem of output_orthofinder_from_CFT073 (PaulineGHG/aucomana), a genome-scale metabolic model of an organism or community that the file does not name. It holds 4 reactions and 4 genes.

- H2O + nicotinamide → ammonium + nicotinate in the cytosol. Pyrazinamidase/nicotinamidase, encoded by LF82_1676.
- nicotinate + ATP + 5-phospho-α-D-ribose 1-diphosphate + H2O → β-nicotinate D-ribonucleotide + diphosphate + ADP + phosphate in the cytosol. Nicotinate phosphoribosyltransferase, encoded by LF82_1677.
- β-nicotinate D-ribonucleotide + ATP + H+ → nicotinate adenine dinucleotide + diphosphate in the cytosol. Nicotinate-nucleotide adenylyltransferase, encoded by LF82_1435.
- ATP + L-glutamine + nicotinate adenine dinucleotide + H2O → H+ + L-glutamate + AMP + diphosphate + NAD+ in the cytosol. NH(3)-dependent NAD(+) synthetase, encoded by LF82_1436.